Chloroalkane and chloroalkene degradation - Salmonella enterica subsp. enterica serovar Enteritidis EC20090135
KEGG pathway sena00625
Organism: Salmonella enterica subsp. enterica serovar Enteritidis EC20090135 (Prokaryotes > Bacteria > Enterobacteria > Salmonella)
Genes are placed on KEGG's reference pathway by orthology. The organism may not use every step.
Class: Metabolism > Xenobiotics biodegradation and metabolism

Reactions
* Chloroacetic acid => Glycolate. Chloroacetic acid + H2O <=> Glycolate + Hydrochloric acid (R05287, EC 3.8.1.3). Catalysed by haloacetate dehalogenase: AU38_01605.
* trans-3-Chloro-2-propene-1-ol => trans-3-Chloroallyl aldehyde. trans-3-Chloro-2-propene-1-ol + NAD+ <=> trans-3-Chloroallyl aldehyde + NADH + H+ (R05233, EC 1.1.1.1). Catalysed by alcohol dehydrogenase: AU38_19820; S-(hydroxymethyl)glutathione dehydrogenase / alcohol dehydrogenase: AU38_07365; acetaldehyde dehydrogenase / alcohol dehydrogenase: AU38_06620; alcohol dehydrogenase, propanol-preferring: adhP (AU38_07685).
* cis-3-Chloro-2-propene-1-ol => cis-3-Chloroallyl aldehyde. cis-3-Chloro-2-propene-1-ol + NAD+ <=> cis-3-Chloroallyl aldehyde + NADH + H+ (R05234, EC 1.1.1.1). Catalysed by alcohol dehydrogenase: AU38_19820; S-(hydroxymethyl)glutathione dehydrogenase / alcohol dehydrogenase: AU38_07365; acetaldehyde dehydrogenase / alcohol dehydrogenase: AU38_06620; alcohol dehydrogenase, propanol-preferring: adhP.
